One subsystem of filtered-Reactions.tbl (DriesClose/Validation-PaRMMoSaHN), a genome-scale metabolic model of an organism or community that the file does not name: 6 reactions and 3 genes.

- 2 S-Adenosyl-L-methionine + UroporphyrinogenIII ⇌ H+ + 2 S-Adenosyl-homocysteine + Precorrin 2 in the cytosol. S-Adenosyl-L-methionine:uroporphyrin-III C-methyltransferase (EC 2.1.1.107), encoded by NOEMGP_03065.
- S-Adenosyl-L-methionine + Precorrin 4 ⇌ H+ + S-Adenosyl-homocysteine + Precorrin 5 in the cytosol. S-adenosyl-L-methionine:precorrin-4 C11 methyltransferase (EC 2.1.1.133), encoded by NOEMGP_03215.
- S-Adenosyl-L-methionine + UroporphyrinogenIII ⇌ H+ + S-Adenosyl-homocysteine + Precorrin 1 in the cytosol. S-adenosyl-L-methionine:uroporphyrinogen-III C-methyltransferase (EC 2.1.1.107), encoded by NOEMGP_03065.
- S-Adenosyl-L-methionine + Precorrin 1 ⇌ S-Adenosyl-homocysteine + Precorrin 2 in the cytosol. S-adenosyl-L-methionine:precorrin-1 C-methyltransferase (EC 2.1.1.107), encoded by NOEMGP_03065.
- S-Adenosyl-L-methionine + Cobalt-precorrin 4 → H+ + S-Adenosyl-homocysteine + Cobalt-precorrin 5 in the cytosol. cobalt-precorrin-4 methyltransferase (EC 2.1.1.133), encoded by NOEMGP_03215.
- 2 H2O + 2 ATP + 2 L-Glutamine + Hydrogenobyrinate → 2 H+ + 2 ADP + 2 Phosphate + 2 L-Glutamate + Hydrogenobyrinate diamide in the cytosol. rxn06887 (EC 6.3.5.9), encoded by NOEMGP_03195.

Subsystem: cob(II)yrinate a,c-diamide biosynthesis II (late cobalt incorporation)